Nucleotides and nucleic acids in an organism or community that the file does not name
Subsystem of GCF_964252575.1 (pascalaldo/bigg_models_data), a genome-scale metabolic model of an organism or community that the file does not name. It holds 7 reactions and 3 genes.
The model file names no subsystems; reactions are grouped by the subsystem or pathway that their identifiers have in BiGG, VMH, KEGG or MetaCyc, so a group may be only a fragment of its pathway.

reaction | equation | compartment | EC | gene rule | PMID
Deoxycytidine kinase | ATP + Deoxycytidine => ADP + DCMP + H+ | cytosol | 2.7.1.145, 2.7.1.213, 2.7.1.74 | CLOINNGCF_964252575_14120 | -
NAD kinase  GTP | GTP + NAD+ => GDP + H+ + NADP+ | cytosol | 2.7.1.23 | CLOINNGCF_964252575_03890 | -
NAD kinase  dATP | DATP + NAD+ => DADP + H+ + NADP+ | cytosol | 2.7.1.23 | CLOINNGCF_964252575_03890 | -
NAD kinase  dGTP | DGTP + NAD+ => DGDP + H+ + NADP+ | cytosol | 2.7.1.23 | CLOINNGCF_964252575_03890 | -
NAD kinase  dCTP | DCTP + NAD+ => DCDP + H+ + NADP+ | cytosol | 2.7.1.23 | CLOINNGCF_964252575_03890 | -
NAD kinase  dTTP | DTTP + NAD+ => DTDP + H+ + NADP+ | cytosol | 2.7.1.23 | CLOINNGCF_964252575_03890 | -
Phosphoribosylaminoimidazole synthetase | ATP + 2-(Formamido)-N1-(5-phospho-D-ribosyl)acetamidine => ADP + 5-amino-1-(5-phospho-D-ribosyl)imidazole + H+ + Phosphate | cytosol | 6.3.3.1 | CLOINNGCF_964252575_04135 | -